# Biosynthesis of secondary metabolites - Symmachiella dynata (part 1 of 3)
KEGG pathway sdyn01110
Organism: Symmachiella dynata (Prokaryotes > Bacteria > Planctomycetota > Symmachiella)
Genes are placed on KEGG's reference pathway by orthology. The organism may not use every step.
Class: Pathway map

[Valine/isoleucine biosynthesis, pyruvate => valine / 2-oxobutanoate => isoleucine (module M00019, complete in this genome)]
1. Pyruvate <=> (S)-2-Acetolactate. (S)-2-Acetolactate + CO2 <=> 2 Pyruvate (R00226, EC 2.2.1.6). Catalysed by acetolactate synthase I/II/III large subunit: ilvB (Mal52_52630); acetolactate synthase I/III small subunit: ilvH (Mal52_56090).
2. (S)-2-Acetolactate <=> 3-Hydroxy-3-methyl-2-oxobutanoic acid (R05071, EC 1.1.1.86). Catalysed by ketol-acid reductoisomerase: ilvC (Mal52_56080).
3. 3-Hydroxy-3-methyl-2-oxobutanoic acid <=> (R)-2,3-Dihydroxy-3-methylbutanoate. (R)-2,3-Dihydroxy-3-methylbutanoate + NADP+ <=> 3-Hydroxy-3-methyl-2-oxobutanoic acid + NADPH + H+ (R04440, EC 1.1.1.86). Catalysed by ketol-acid reductoisomerase: ilvC.
* Alternative to steps 2-3: (S)-2-Acetolactate => (R)-2,3-Dihydroxy-3-methylbutanoate. (R)-2,3-Dihydroxy-3-methylbutanoate + NADP+ <=> (S)-2-Acetolactate + NADPH + H+ (R04439, EC 1.1.1.86). Catalysed by ketol-acid reductoisomerase: ilvC.
4. (R)-2,3-Dihydroxy-3-methylbutanoate <=> 3-Methyl-2-oxobutanoic acid. (R)-2,3-Dihydroxy-3-methylbutanoate <=> 3-Methyl-2-oxobutanoic acid + H2O (R04441, EC 4.2.1.9). Catalysed by dihydroxy-acid dehydratase: ilvD_1 (Mal52_03540).
5. 3-Methyl-2-oxobutanoic acid <=> L-Valine. L-Valine + 2-Oxoglutarate <=> 3-Methyl-2-oxobutanoic acid + L-Glutamate (R01214, EC 2.6.1.42). Catalysed by branched-chain amino acid aminotransferase: ilvE_1 (Mal52_18950), ilvE_2 (Mal52_39650), ilvE_3 (Mal52_47530), dat (Mal52_52530).
6. New starting compound: 2-Oxobutanoate <=> (S)-2-Aceto-2-hydroxybutanoate. Pyruvate + 2-Oxobutanoate <=> (S)-2-Aceto-2-hydroxybutanoate + CO2 (R08648, EC 2.2.1.6). Catalysed by acetolactate synthase I/II/III large subunit: ilvB; acetolactate synthase I/III small subunit: ilvH.
7. (S)-2-Aceto-2-hydroxybutanoate <=> (R)-3-Hydroxy-3-methyl-2-oxopentanoate (R05069, EC 1.1.1.86). Catalysed by ketol-acid reductoisomerase: ilvC.
8. (R)-3-Hydroxy-3-methyl-2-oxopentanoate <=> (R)-2,3-Dihydroxy-3-methylpentanoate. (R)-2,3-Dihydroxy-3-methylpentanoate + NADP+ <=> (R)-3-Hydroxy-3-methyl-2-oxopentanoate + NADPH + H+ (R05068, EC 1.1.1.86). Catalysed by ketol-acid reductoisomerase: ilvC.
9. (R)-2,3-Dihydroxy-3-methylpentanoate <=> (S)-3-Methyl-2-oxopentanoic acid. (R)-2,3-Dihydroxy-3-methylpentanoate <=> (S)-3-Methyl-2-oxopentanoic acid + H2O (R05070, EC 4.2.1.9). Catalysed by dihydroxy-acid dehydratase: ilvD_1.
10. (S)-3-Methyl-2-oxopentanoic acid <=> L-Isoleucine. L-Isoleucine + 2-Oxoglutarate <=> (S)-3-Methyl-2-oxopentanoic acid + L-Glutamate (R02199, EC 2.6.1.42). Catalysed by branched-chain amino acid aminotransferase: ilvE_1, ilvE_2, ilvE_3, dat.

[C5 isoprenoid biosynthesis, non-mevalonate pathway (module M00096, complete in this genome)]
1. D-Glyceraldehyde 3-phosphate + Pyruvate <=> 1-Deoxy-D-xylulose 5-phosphate. Pyruvate + D-Glyceraldehyde 3-phosphate <=> 1-Deoxy-D-xylulose 5-phosphate + CO2 (R05636, EC 2.2.1.7). Catalysed by 1-deoxy-D-xylulose-5-phosphate synthase: dxs_2 (Mal52_39820).
2. 1-Deoxy-D-xylulose 5-phosphate <=> 2-C-Methyl-D-erythritol 4-phosphate. 2-C-Methyl-D-erythritol 4-phosphate + NADP+ <=> 1-Deoxy-D-xylulose 5-phosphate + NADPH + H+ (R05688, EC 1.1.1.267). Catalysed by 1-deoxy-D-xylulose-5-phosphate reductoisomerase: dxr (Mal52_04190).
3. 2-C-Methyl-D-erythritol 4-phosphate <=> 4-(Cytidine 5'-diphospho)-2-C-methyl-D-erythritol. 2-C-Methyl-D-erythritol 4-phosphate + CTP <=> 4-(Cytidine 5'-diphospho)-2-C-methyl-D-erythritol + Diphosphate (R05633, EC 2.7.7.60). Catalysed by 2-C-methyl-D-erythritol 4-phosphate cytidylyltransferase: ispD (Mal52_39620).
4. 4-(Cytidine 5'-diphospho)-2-C-methyl-D-erythritol <=> 2-Phospho-4-(cytidine 5'-diphospho)-2-C-methyl-D-erythritol. 4-(Cytidine 5'-diphospho)-2-C-methyl-D-erythritol + ATP <=> 2-Phospho-4-(cytidine 5'-diphospho)-2-C-methyl-D-erythritol + ADP (R05634, EC 2.7.1.148). Catalysed by 4-diphosphocytidyl-2-C-methyl-D-erythritol kinase: ispE (Mal52_59210).
5. 2-Phospho-4-(cytidine 5'-diphospho)-2-C-methyl-D-erythritol <=> 2-C-Methyl-D-erythritol 2,4-cyclodiphosphate. 2-Phospho-4-(cytidine 5'-diphospho)-2-C-methyl-D-erythritol <=> 2-C-Methyl-D-erythritol 2,4-cyclodiphosphate + CMP (R05637, EC 4.6.1.12). Catalysed by 2-C-methyl-D-erythritol 2,4-cyclodiphosphate synthase: ispF (Mal52_48450).
6. 2-C-Methyl-D-erythritol 2,4-cyclodiphosphate <=> 1-Hydroxy-2-methyl-2-butenyl 4-diphosphate. 2-C-Methyl-D-erythritol 2,4-cyclodiphosphate + 2 Reduced ferredoxin <=> 1-Hydroxy-2-methyl-2-butenyl 4-diphosphate + H2O + 2 Oxidized ferredoxin (R08689, EC 1.17.7.1). Catalysed by (E)-4-hydroxy-3-methylbut-2-enyl-diphosphate synthase: ispG (Mal52_61800). Alternatively: 1-Hydroxy-2-methyl-2-butenyl 4-diphosphate + H2O + Oxidized flavodoxin <=> 2-C-Methyl-D-erythritol 2,4-cyclodiphosphate + Reduced flavodoxin (R10859, EC 1.17.7.3). Catalysed by (E)-4-hydroxy-3-methylbut-2-enyl-diphosphate synthase: ispG.
7. 1-Hydroxy-2-methyl-2-butenyl 4-diphosphate <=> Isopentenyl diphosphate. 1-Hydroxy-2-methyl-2-butenyl 4-diphosphate + 2 Reduced ferredoxin + 2 H+ <=> Isopentenyl diphosphate + 2 Oxidized ferredoxin + H2O (R05884, EC 1.17.7.4). Catalysed by 4-hydroxy-3-methylbut-2-en-1-yl diphosphate reductase: ispH_1 (Mal52_05050), rpsA_1 (Mal52_18480), ispH_2 (Mal52_32280).
8. Isopentenyl diphosphate <=> Dimethylallyl diphosphate (R01123, EC 5.3.3.2). Catalysed by isopentenyl-diphosphate Delta-isomerase: Mal52_09840.

[Lysine biosynthesis, DAP aminotransferase pathway, aspartate => lysine (module M00527, complete in this genome)]
1. L-Aspartate <=> 4-Phospho-L-aspartate. ATP + L-Aspartate <=> ADP + 4-Phospho-L-aspartate (R00480, EC 2.7.2.4). Catalysed by aspartate kinase: lysC (Mal52_28620).
2. 4-Phospho-L-aspartate <=> L-Aspartate 4-semialdehyde. L-Aspartate 4-semialdehyde + Orthophosphate + NADP+ <=> 4-Phospho-L-aspartate + NADPH + H+ (R02291, EC 1.2.1.11). Catalysed by aspartate-semialdehyde dehydrogenase: asd2 (Mal52_17610).
3. L-Aspartate 4-semialdehyde <=> (2S,4S)-4-Hydroxy-2,3,4,5-tetrahydrodipicolinate. L-Aspartate 4-semialdehyde + Pyruvate <=> (2S,4S)-4-Hydroxy-2,3,4,5-tetrahydrodipicolinate + H2O (R10147, EC 4.3.3.7). Catalysed by 4-hydroxy-tetrahydrodipicolinate synthase: Mal52_41720, dapA_2 (Mal52_59800).
4. (2S,4S)-4-Hydroxy-2,3,4,5-tetrahydrodipicolinate <=> 2,3,4,5-Tetrahydrodipicolinate. 2,3,4,5-Tetrahydrodipicolinate + NAD+ + H2O <=> (2S,4S)-4-Hydroxy-2,3,4,5-tetrahydrodipicolinate + NADH + H+ (R04198, EC 1.17.1.8). Catalysed by 4-hydroxy-tetrahydrodipicolinate reductase: dapB (Mal52_55900). Alternatively: 2,3,4,5-Tetrahydrodipicolinate + NADP+ + H2O <=> (2S,4S)-4-Hydroxy-2,3,4,5-tetrahydrodipicolinate + NADPH + H+ (R04199, EC 1.17.1.8). Catalysed by 4-hydroxy-tetrahydrodipicolinate reductase: dapB.
5. 2,3,4,5-Tetrahydrodipicolinate <=> LL-2,6-Diaminoheptanedioate. LL-2,6-Diaminoheptanedioate + 2-Oxoglutarate <=> 2,3,4,5-Tetrahydrodipicolinate + L-Glutamate + H2O (R07613, EC 2.6.1.83). Catalysed by LL-diaminopimelate aminotransferase: dapL (Mal52_59330).
6. LL-2,6-Diaminoheptanedioate <=> meso-2,6-Diaminoheptanedioate (R02735, EC 5.1.1.7). Catalysed by diaminopimelate epimerase: dapF (Mal52_59260).
7. meso-2,6-Diaminoheptanedioate <=> L-Lysine. meso-2,6-Diaminoheptanedioate <=> L-Lysine + CO2 (R00451, EC 4.1.1.20). Catalysed by diaminopimelate decarboxylase: lysA_1 (Mal52_17600), lysA_2 (Mal52_41820), lysA_3 (Mal52_46530).

[Shikimate pathway, phosphoenolpyruvate + erythrose-4P => chorismate (module M00022, complete in this genome)]
1. Phosphoenolpyruvate + D-Erythrose 4-phosphate <=> 2-Dehydro-3-deoxy-D-arabino-heptonate 7-phosphate. Phosphoenolpyruvate + D-Erythrose 4-phosphate + H2O <=> 2-Dehydro-3-deoxy-D-arabino-heptonate 7-phosphate + Orthophosphate (R01826, EC 2.5.1.54). Catalysed by 3-deoxy-7-phosphoheptulonate synthase: aroF_2 (Mal52_42150); 3-deoxy-7-phosphoheptulonate synthase: aroF_1 (Mal52_34790).
2. 2-Dehydro-3-deoxy-D-arabino-heptonate 7-phosphate <=> 3-Dehydroquinate. 2-Dehydro-3-deoxy-D-arabino-heptonate 7-phosphate <=> 3-Dehydroquinate + Orthophosphate (R03083, EC 4.2.3.4). Catalysed by 3-dehydroquinate synthase: aroB (Mal52_07000).
3. 3-Dehydroquinate <=> 3-Dehydroshikimate. 3-Dehydroquinate <=> 3-Dehydroshikimate + H2O (R03084, EC 4.2.1.10). Catalysed by 3-dehydroquinate dehydratase / shikimate dehydrogenase: aroE_1 (Mal52_10300), aroE_3 (Mal52_52590).
4. 3-Dehydroshikimate <=> Shikimate. Shikimate + NADP+ <=> 3-Dehydroshikimate + NADPH + H+ (R02413, EC 1.1.1.25). Catalysed by 3-dehydroquinate dehydratase / shikimate dehydrogenase: aroE_1, aroE_3.
5. Shikimate <=> Shikimate 3-phosphate. ATP + Shikimate <=> ADP + Shikimate 3-phosphate (R02412, EC 2.7.1.71). Catalysed by shikimate kinase: aroL (Mal52_10310).
6. Shikimate 3-phosphate <=> 5-O-(1-Carboxyvinyl)-3-phosphoshikimate. Phosphoenolpyruvate + Shikimate 3-phosphate <=> Orthophosphate + 5-O-(1-Carboxyvinyl)-3-phosphoshikimate (R03460, EC 2.5.1.19). Catalysed by 3-phosphoshikimate 1-carboxyvinyltransferase: aroA (Mal52_54580).
7. 5-O-(1-Carboxyvinyl)-3-phosphoshikimate <=> Chorismate. 5-O-(1-Carboxyvinyl)-3-phosphoshikimate <=> Chorismate + Orthophosphate (R01714, EC 4.2.3.5). Catalysed by chorismate synthase: aroC (Mal52_38900).

[Tryptophan biosynthesis, chorismate => tryptophan (module M00023, complete in this genome)]
1. Chorismate <=> Anthranilate. Chorismate + Ammonia <=> Anthranilate + Pyruvate + H2O (R00985, EC 4.1.3.27). Catalysed by anthranilate synthase component I: trpE (Mal52_07870); anthranilate synthase component II: pabA_2 (Mal52_60320). Alternatively: Chorismate + L-Glutamine <=> Anthranilate + Pyruvate + L-Glutamate (R00986, EC 4.1.3.27). Catalysed by anthranilate synthase component I: trpE; anthranilate synthase component II: pabA_2.
2. Anthranilate <=> N-(5-Phospho-D-ribosyl)anthranilate. N-(5-Phospho-D-ribosyl)anthranilate + Diphosphate <=> Anthranilate + 5-Phospho-alpha-D-ribose 1-diphosphate (R01073, EC 2.4.2.18). Catalysed by anthranilate phosphoribosyltransferase: trpD (Mal52_02930).
3. N-(5-Phospho-D-ribosyl)anthranilate <=> 1-(2-Carboxyphenylamino)-1-deoxy-D-ribulose 5-phosphate (R03509, EC 5.3.1.24). Catalysed by phosphoribosylanthranilate isomerase: trpF (Mal52_29080).
4. 1-(2-Carboxyphenylamino)-1-deoxy-D-ribulose 5-phosphate <=> Indoleglycerol phosphate. 1-(2-Carboxyphenylamino)-1-deoxy-D-ribulose 5-phosphate <=> Indoleglycerol phosphate + CO2 + H2O (R03508, EC 4.1.1.48). Catalysed by indole-3-glycerol phosphate synthase: trpC (Mal52_43220).
5. Indoleglycerol phosphate <=> L-Tryptophan. L-Serine + Indoleglycerol phosphate <=> L-Tryptophan + D-Glyceraldehyde 3-phosphate + H2O (R02722, EC 4.2.1.20). Catalysed by tryptophan synthase alpha chain: trpA (Mal52_05430); tryptophan synthase beta chain: trpB (Mal52_59340).

[Ornithine-ammonia cycle (module M00978, complete in this genome)]
1. Ammonia <=> L-Glutamine. ATP + L-Glutamate + Ammonia <=> ADP + Orthophosphate + L-Glutamine (R00253, EC 6.3.1.2). Catalysed by glutamine synthetase: glnA_1 (Mal52_01970), glnA_2 (Mal52_15610), glnA_3 (Mal52_45460), glnA_4 (Mal52_48490).
2. L-Glutamine <=> Carbamoyl phosphate. 2 ATP + L-Glutamine + HCO3- + H2O <=> 2 ADP + Orthophosphate + L-Glutamate + Carbamoyl phosphate (R00575, EC 6.3.5.5). Catalysed by carbamoyl-phosphate synthase large subunit: carB (Mal52_49310); carbamoyl-phosphate synthase small subunit: carA (Mal52_49040).
3. Carbamoyl phosphate <=> L-Citrulline. Carbamoyl phosphate + L-Ornithine <=> Orthophosphate + L-Citrulline (R01398, EC 2.1.3.3). Catalysed by ornithine carbamoyltransferase: argF (Mal52_36610).
4. L-Citrulline <=> N-(L-Arginino)succinate. ATP + L-Citrulline + L-Aspartate <=> AMP + Diphosphate + N-(L-Arginino)succinate (R01954, EC 6.3.4.5). Catalysed by argininosuccinate synthase: argG (Mal52_25860).
5. N-(L-Arginino)succinate <=> L-Arginine. N-(L-Arginino)succinate <=> Fumarate + L-Arginine (R01086, EC 4.3.2.1). Catalysed by argininosuccinate lyase: Mal52_16680.
6. L-Arginine <=> CO2 + Ammonia. Reaction R13308. No gene is listed for this step.

[Leucine biosynthesis, 2-oxoisovalerate => 2-oxoisocaproate (module M00432, complete in this genome)]
1. 3-Methyl-2-oxobutanoic acid + Acetyl-CoA <=> alpha-Isopropylmalate. alpha-Isopropylmalate + CoA <=> Acetyl-CoA + 3-Methyl-2-oxobutanoic acid + H2O (R01213, EC 2.3.3.13). Catalysed by 2-isopropylmalate synthase: leuA_1 (Mal52_27350), leuA_2 (Mal52_56500).
2. alpha-Isopropylmalate <=> (2R,3S)-3-Isopropylmalate. alpha-Isopropylmalate <=> 2-Isopropylmaleate + H2O (R03968, EC 4.2.1.33). Catalysed by 3-isopropylmalate/(R)-2-methylmalate dehydratase large subunit: leuC (Mal52_21230); 3-isopropylmalate/(R)-2-methylmalate dehydratase small subunit: leuD (Mal52_21220). Then: (2R,3S)-3-Isopropylmalate <=> 2-Isopropylmaleate + H2O (R04001, EC 4.2.1.33). Catalysed by 3-isopropylmalate/(R)-2-methylmalate dehydratase large subunit: leuC; 3-isopropylmalate/(R)-2-methylmalate dehydratase small subunit: leuD.
3. (2R,3S)-3-Isopropylmalate => 4-Methyl-2-oxopentanoate. (2R,3S)-3-Isopropylmalate + NAD+ <=> (2S)-2-Isopropyl-3-oxosuccinate + NADH + H+ (R04426, EC 1.1.1.85). Catalysed by 3-isopropylmalate dehydrogenase: leuB (Mal52_00590). Then: 4-Methyl-2-oxopentanoate + CO2 <=> (2S)-2-Isopropyl-3-oxosuccinate (R01652). Non-enzymatic.

[dTDP-L-Rha biosynthesis, Glc-1P => dTDP-L-Rha (module M00793, complete in this genome)]
1. D-Glucose 1-phosphate <=> dTDP-glucose. dTTP + D-Glucose 1-phosphate <=> Diphosphate + dTDP-glucose (R02328, EC 2.7.7.24). Catalysed by glucose-1-phosphate thymidylyltransferase: rmlA1 (Mal52_57110).
2. dTDP-glucose <=> dTDP-4-oxo-6-deoxy-D-glucose. dTDP-glucose <=> dTDP-4-oxo-6-deoxy-D-glucose + H2O (R06513, EC 4.2.1.46). Catalysed by dTDP-glucose 4,6-dehydratase: rfbB_2 (Mal52_51680).
3. dTDP-4-oxo-6-deoxy-D-glucose <=> dTDP-4-dehydro-beta-L-rhamnose (R06514, EC 5.1.3.13). Catalysed by dTDP-4-dehydrorhamnose 3,5-epimerase: rmlC (Mal52_49870), rfbC (Mal52_56750).
4. dTDP-4-dehydro-beta-L-rhamnose <=> dTDP-L-rhamnose. dTDP-L-rhamnose + NADP+ <=> dTDP-4-dehydro-beta-L-rhamnose + NADPH + H+ (R02777, EC 1.1.1.133). Catalysed by dTDP-4-dehydrorhamnose reductase: strL (Mal52_18330), Mal52_44350.

[C10-C20 isoprenoid biosynthesis, bacteria (module M00364, complete in this genome)]
1. Dimethylallyl diphosphate + Isopentenyl diphosphate <=> Geranyl diphosphate. Dimethylallyl diphosphate + Isopentenyl diphosphate <=> Diphosphate + Geranyl diphosphate (R01658, EC 2.5.1.1). Catalysed by geranylgeranyl diphosphate synthase, type II: Mal52_39810, sdsA (Mal52_49170).
2. Geranyl diphosphate + Isopentenyl diphosphate <=> trans,trans-Farnesyl diphosphate. Geranyl diphosphate + Isopentenyl diphosphate <=> Diphosphate + trans,trans-Farnesyl diphosphate (R02003, EC 2.5.1.10). Catalysed by geranylgeranyl diphosphate synthase, type II: Mal52_39810, sdsA.
3. trans,trans-Farnesyl diphosphate + Isopentenyl diphosphate <=> Geranylgeranyl diphosphate. trans,trans-Farnesyl diphosphate + Isopentenyl diphosphate <=> Diphosphate + Geranylgeranyl diphosphate (R02061, EC 2.5.1.29). Catalysed by geranylgeranyl diphosphate synthase, type II: Mal52_39810, sdsA.

[Cysteine biosynthesis, serine => cysteine (module M00021, complete in this genome)]
1. L-Serine <=> O-Acetyl-L-serine. L-Serine + Acetyl-CoA <=> O-Acetyl-L-serine + CoA (R00586, EC 2.3.1.30). Catalysed by serine O-acetyltransferase: cysE_1 (Mal52_12390), cysE_2 (Mal52_12470), cysE_3 (Mal52_27040), cysE_4 (Mal52_38260).
2. O-Acetyl-L-serine + Hydrogen sulfide <=> L-Cysteine. O-Acetyl-L-serine + Hydrogen sulfide <=> L-Cysteine + Acetate (R00897, EC 2.5.1.47). Catalysed by cysteine synthase: cysK (Mal52_02470).

[Riboflavin biosynthesis, plants and bacteria, GTP => riboflavin/FMN/FAD (module M00125, partly present)]
1. GTP <=> 2,5-Diamino-6-(5-phospho-D-ribosylamino)pyrimidin-4(3H)-one. GTP + 4 H2O <=> Formate + 2,5-Diamino-6-(5-phospho-D-ribosylamino)pyrimidin-4(3H)-one + 2 Orthophosphate (R00425, EC 3.5.4.25). Catalysed by 3,4-dihydroxy 2-butanone 4-phosphate synthase / GTP cyclohydrolase II: ribBA (Mal52_26360).
2. 2,5-Diamino-6-(5-phospho-D-ribosylamino)pyrimidin-4(3H)-one <=> 5-Amino-6-(5'-phosphoribosylamino)uracil. 2,5-Diamino-6-(5-phospho-D-ribosylamino)pyrimidin-4(3H)-one + H2O <=> 5-Amino-6-(5'-phosphoribosylamino)uracil + Ammonia (R03459, EC 3.5.4.26). Catalysed by diaminohydroxyphosphoribosylaminopyrimidine deaminase / 5-amino-6-(5-phosphoribosylamino)uracil reductase: ribD (Mal52_50970).
3. 5-Amino-6-(5'-phosphoribosylamino)uracil <=> 5-Amino-6-(5'-phospho-D-ribitylamino)uracil. 5-Amino-6-(5'-phospho-D-ribitylamino)uracil + NADP+ <=> 5-Amino-6-(5'-phosphoribosylamino)uracil + NADPH + H+ (R03458, EC 1.1.1.193). Catalysed by diaminohydroxyphosphoribosylaminopyrimidine deaminase / 5-amino-6-(5-phosphoribosylamino)uracil reductase: ribD.
4. 5-Amino-6-(5'-phospho-D-ribitylamino)uracil <=> 5-Amino-6-(1-D-ribitylamino)uracil. Reaction R07280. No gene is listed for this step.
5. New starting compound: D-Ribulose 5-phosphate <=> L-3,4-Dihydroxybutan-2-one 4-phosphate. D-Ribulose 5-phosphate <=> L-3,4-Dihydroxybutan-2-one 4-phosphate + Formate (R07281, EC 4.1.99.12). Catalysed by 3,4-dihydroxy 2-butanone 4-phosphate synthase / GTP cyclohydrolase II: ribBA.
6. 5-Amino-6-(1-D-ribitylamino)uracil + L-3,4-Dihydroxybutan-2-one 4-phosphate <=> 6,7-Dimethyl-8-(D-ribityl)lumazine. 5-Amino-6-(1-D-ribitylamino)uracil + L-3,4-Dihydroxybutan-2-one 4-phosphate <=> 6,7-Dimethyl-8-(D-ribityl)lumazine + 2 H2O + Orthophosphate (R04457, EC 2.5.1.78). Catalysed by 6,7-dimethyl-8-ribityllumazine synthase: ribH (Mal52_26490).
7. 6,7-Dimethyl-8-(D-ribityl)lumazine <=> Riboflavin. 2 6,7-Dimethyl-8-(D-ribityl)lumazine <=> Riboflavin + 5-Amino-6-(1-D-ribitylamino)uracil (R00066, EC 2.5.1.9). Catalysed by riboflavin synthase: ribE (Mal52_15960).
8. Riboflavin <=> FMN. ATP + Riboflavin <=> ADP + FMN (R00549, EC 2.7.1.26). Catalysed by riboflavin kinase / FMN adenylyltransferase: ribF (Mal52_06830).
9. FMN <=> FAD. ATP + FMN <=> Diphosphate + FAD (R00161, EC 2.7.7.2). Catalysed by riboflavin kinase / FMN adenylyltransferase: ribF.

[Histidine biosynthesis, PRPP => histidine (module M00026, partly present)]
1. 5-Phospho-alpha-D-ribose 1-diphosphate <=> 1-(5-Phospho-D-ribosyl)-ATP. 1-(5-Phospho-D-ribosyl)-ATP + Diphosphate <=> ATP + 5-Phospho-alpha-D-ribose 1-diphosphate (R01071, EC 2.4.2.17). Catalysed by ATP phosphoribosyltransferase: hisG (Mal52_35000).
2. 1-(5-Phospho-D-ribosyl)-ATP <=> Phosphoribosyl-AMP. Reaction R04035. No gene is listed for this step.
3. Phosphoribosyl-AMP <=> 5-(5-Phospho-D-ribosylaminoformimino)-1-(5-phosphoribosyl)-imidazole-4-carboxamide. Reaction R04037. No gene is listed for this step.
4. 5-(5-Phospho-D-ribosylaminoformimino)-1-(5-phosphoribosyl)-imidazole-4-carboxamide <=> N-(5'-Phospho-D-1'-ribulosylformimino)-5-amino-1-(5''-phospho-D-ribosyl)-4-imidazolecarboxamide (R04640, EC 5.3.1.16). Catalysed by phosphoribosylformimino-5-aminoimidazole carboxamide ribotide isomerase: hisA_1 (Mal52_03450), hisA_2 (Mal52_36450).
5. N-(5'-Phospho-D-1'-ribulosylformimino)-5-amino-1-(5''-phospho-D-ribosyl)-4-imidazolecarboxamide <=> D-erythro-1-(Imidazol-4-yl)glycerol 3-phosphate. N-(5'-Phospho-D-1'-ribulosylformimino)-5-amino-1-(5''-phospho-D-ribosyl)-4-imidazolecarboxamide + L-Glutamine <=> D-erythro-1-(Imidazol-4-yl)glycerol 3-phosphate + 1-(5'-Phosphoribosyl)-5-amino-4-imidazolecarboxamide + L-Glutamate (R04558, EC 4.3.2.10). Catalysed by imidazole glycerol-phosphate synthase subunit HisF: hisF (Mal52_14460); imidazole glycerol-phosphate synthase subunit HisH: hisH1 (Mal52_36460).
6. D-erythro-1-(Imidazol-4-yl)glycerol 3-phosphate <=> 3-(Imidazol-4-yl)-2-oxopropyl phosphate. D-erythro-1-(Imidazol-4-yl)glycerol 3-phosphate <=> 3-(Imidazol-4-yl)-2-oxopropyl phosphate + H2O (R03457, EC 4.2.1.19). Catalysed by imidazoleglycerol-phosphate dehydratase: hisB (Mal52_16130).
7. 3-(Imidazol-4-yl)-2-oxopropyl phosphate <=> L-Histidinol phosphate. L-Histidinol phosphate + 2-Oxoglutarate <=> 3-(Imidazol-4-yl)-2-oxopropyl phosphate + L-Glutamate (R03243, EC 2.6.1.9). Catalysed by histidinol-phosphate aminotransferase: hisC (Mal52_16120).
8. L-Histidinol phosphate <=> L-Histidinol. L-Histidinol phosphate + H2O <=> L-Histidinol + Orthophosphate (R03013, EC 3.1.3.15). Catalysed by histidinol-phosphatase: hisN (Mal52_44050).
9. L-Histidinol <=> L-Histidinal. L-Histidinol + NAD+ <=> L-Histidinal + NADH + H+ (R03012, EC 1.1.1.23). Catalysed by histidinol dehydrogenase: hisD (Mal52_28440).
10. L-Histidinal <=> L-Histidine. L-Histidinal + H2O + NAD+ <=> L-Histidine + NADH + H+ (R01163, EC 1.1.1.23). Catalysed by histidinol dehydrogenase: hisD.

[Heme biosynthesis, plants and bacteria, glutamate => heme (module M00121, partly present)]
1. L-Glutamate <=> L-Glutamyl-tRNA(Glu). Reaction R05578. No gene is listed for this step.
2. L-Glutamyl-tRNA(Glu) <=> (S)-4-Amino-5-oxopentanoate. L-Glutamyl-tRNA(Glu) + NADPH + H+ <=> (S)-4-Amino-5-oxopentanoate + tRNA(Glu) + NADP+ (R04109, EC 1.2.1.70). Catalysed by glutamyl-tRNA reductase: hemA (Mal52_53240).
3. (S)-4-Amino-5-oxopentanoate <=> 5-Aminolevulinate. 5-Aminolevulinate <=> (S)-4-Amino-5-oxopentanoate (R02272, EC 5.4.3.8). Catalysed by glutamate-1-semialdehyde 2,1-aminomutase: hemL_1 (Mal52_02830), hemL_2 (Mal52_11990), hemL_3 (Mal52_41900), kat (Mal52_44420), hemL_4 (Mal52_56260).
4. 5-Aminolevulinate <=> Porphobilinogen. 2 5-Aminolevulinate <=> Porphobilinogen + 2 H2O (R00036, EC 4.2.1.24). Catalysed by porphobilinogen synthase: hemB (Mal52_39780).
5. Porphobilinogen <=> Hydroxymethylbilane. 4 Porphobilinogen + H2O <=> Hydroxymethylbilane + 4 Ammonia (R00084, EC 2.5.1.61). Catalysed by hydroxymethylbilane synthase: hemC (Mal52_16900).
6. Hydroxymethylbilane <=> Uroporphyrinogen III. Hydroxymethylbilane <=> Uroporphyrinogen III + H2O (R03165, EC 4.2.1.75). Catalysed by uroporphyrinogen III methyltransferase / synthase: nasF (Mal52_49750).
7. Uroporphyrinogen III <=> Coproporphyrinogen III. Uroporphyrinogen III <=> Coproporphyrinogen III + 4 CO2 (R03197, EC 4.1.1.37). Catalysed by uroporphyrinogen decarboxylase: hemE (Mal52_35580).
8. Coproporphyrinogen III <=> Protoporphyrinogen IX. Reaction R03220 or R06895. No gene is listed for this step.
9. Protoporphyrinogen IX <=> Protoporphyrin. Protoporphyrinogen IX + 3 Oxygen <=> Protoporphyrin + 3 Hydrogen peroxide (R03222, EC 1.3.3.4). Catalysed by protoporphyrinogen/coproporphyrinogen III oxidase: hemY (Mal52_35590).
10. Protoporphyrin <=> Heme. Protoporphyrin + Fe2+ <=> Heme + 2 H+ (R00310, EC 4.98.1.1). Catalysed by protoporphyrin/coproporphyrin ferrochelatase: hemH (Mal52_38700).

[Siroheme biosynthesis, glutamyl-tRNA => siroheme (module M00846, partly present)]
1. L-Glutamyl-tRNA(Glu) <=> (S)-4-Amino-5-oxopentanoate. Reaction R04109 (hemA), as in step 2 of module M00121.
2. (S)-4-Amino-5-oxopentanoate <=> 5-Aminolevulinate. Reaction R02272 (hemL_1, hemL_2, hemL_3, kat, hemL_4), as in step 3 of module M00121.
3. 5-Aminolevulinate <=> Porphobilinogen. Reaction R00036 (hemB), as in step 4 of module M00121.
4. Porphobilinogen <=> Hydroxymethylbilane. Reaction R00084 (hemC), as in step 5 of module M00121.
5. Hydroxymethylbilane <=> Uroporphyrinogen III. Reaction R03165 (nasF), as in step 6 of module M00121.
6. Uroporphyrinogen III <=> Precorrin 2. 2 S-Adenosyl-L-methionine + Uroporphyrinogen III <=> 2 S-Adenosyl-L-homocysteine + Precorrin 2 (R03194, EC 2.1.1.107). Catalysed by uroporphyrinogen III methyltransferase / synthase: nasF.
7. Precorrin 2 <=> Sirohydrochlorin. Reaction R03947. No gene is listed for this step.
8. Sirohydrochlorin <=> Siroheme. Siroheme + 2 H+ <=> Fe2+ + Sirohydrochlorin (R02864, EC 4.99.1.4). Catalysed by sirohydrochlorin ferrochelatase: cbiX (Mal52_37680).

[Threonine biosynthesis, aspartate => homoserine => threonine (module M00018, partly present)]
1. L-Aspartate <=> 4-Phospho-L-aspartate. Reaction R00480 (lysC), as in step 1 of module M00527.
2. 4-Phospho-L-aspartate <=> L-Aspartate 4-semialdehyde. Reaction R02291 (asd2), as in step 2 of module M00527.
3. L-Aspartate 4-semialdehyde <=> L-Homoserine. L-Homoserine + NAD+ <=> L-Aspartate 4-semialdehyde + NADH + H+ (R01773, EC 1.1.1.3). Catalysed by homoserine dehydrogenase: hom (Mal52_06680). Alternatively: L-Homoserine + NADP+ <=> L-Aspartate 4-semialdehyde + NADPH + H+ (R01775, EC 1.1.1.3). Catalysed by homoserine dehydrogenase: hom.
4. L-Homoserine <=> O-Phospho-L-homoserine. Reaction R01771. No gene is listed for this step.
